Organism: Rattus norvegicus
Category: Metabolite Pathway / Metabolic
Propagated by homology from SMP0017477

## Summary
A triglyceride (TG, triacylglycerol, TAG, or triacylglyceride) is an ester derived from glycerol and three fatty acids. Triglycerides are the main constituents of body fat in humans and other animals, as well as vegetable fat. They are also present in the blood to enable the bidirectional transference of adipose fat and blood glucose from the liver, and are a major component of human skin oils (Wikipedia). De novo biosynthesis of triglycerides is also known as the phosphatidic acid pathway, and it is mainly associated with the liver and adipose tissue. All membrane-localized enzymes are coloured dark green in the image. First, dihydroxyacetone phosphate (or glycerone phosphate) from glycolysis is used by the cytosolic enzyme glycerol-3-phosphate dehydrogenase [NAD(+)] to synthesize sn-glycerol 3-phosphate. Second, the mitochondrial outer membrane enzyme glycerol-3-phosphate acyltransferase esterifies an acyl-group to the sn-1 position of sn-glycerol 3-phosphate to form 1-acyl-sn-glycerol 3-phosphate (lysophosphatidic acid or LPA). The next three steps are localized to the endoplasmic reticulum membrane. The enzyme 1-acyl-sn-glycerol-3-phosphate acyltransferase converts LPA into phosphatidic acid (1,2-diacyl-sn-glycerol 3-phosphate) by esterifying an acyl-group to the sn-2 position of the glycerol backbone. Next, magnesium-dependent phosphatidate phosphatase catalyzes the conversion of phosphatidic acid into diacylglycerol. Last, the enzyme diacylglycerol O-acyltransferase synthesizes triacylglycerol from diacylglycerol and a fatty acyl-CoA.

## Reactions
1. NADH + Dihydroxyacetone phosphate + Hydrogen Ion => NAD + Glycerol 3-phosphate; catalyst: Glycerol-3-phosphate dehydrogenase [NAD(+)], cytoplasmic (Gpd1l)
2. Pentadecanoyl-CoA + Glycerol 3-phosphate => Coenzyme A + LPA(15:0/0:0); catalyst: Glycerol-3-phosphate acyltransferase 2, mitochondrial (Gpat2)
3. Transport: LPA(15:0/0:0) [Mitochondrial Outer Membrane] => LPA(15:0/0:0) [Endoplasmic Reticulum Membrane]
4. alpha-Linolenoyl-CoA + LPA(15:0/0:0) => Coenzyme A + PA(15:0/18:3(9Z,12Z,15Z)); catalyst: 1-acylglycerol-3-phosphate O-acyltransferase 1
5. Water + PA(15:0/18:3(9Z,12Z,15Z)) => DG(15:0/18:3(9Z,12Z,15Z)/0:0) + Phosphate; catalyst: Lipin 2
6. Osbondoyl-CoA + DG(15:0/18:3(9Z,12Z,15Z)/0:0) => Coenzyme A + TG(15:0/18:3(9Z,12Z,15Z)/22:5(4Z,7Z,10Z,13Z,16Z)); catalyst: Diacylglycerol O-acyltransferase (Dgat1)

## Linked pathways
Glycolysis via Dihydroxyacetone phosphate

## Proteins
Glycerol-3-phosphate dehydrogenase [NAD(+)] (Gpd1l, D3ZAP9); Glycerol-3-phosphate acyltransferase 2, mitochondrial (Gpat2, D3ZI76); 1-acylglycerol-3-phosphate O-acyltransferase 1; Lipin 2; Diacylglycerol O-acyltransferase 1 (Dgat1, Q9ERM3)

## Metabolites
Coenzyme A; DG(15:0/18:3(9Z,12Z,15Z)/0:0); Dihydroxyacetone phosphate; Glycerol 3-phosphate; Hydrogen Ion; LPA(15:0/0:0); NAD; NADH; Osbondoyl-CoA; PA(15:0/18:3(9Z,12Z,15Z)); Pentadecanoyl-CoA; Phosphate; TG(15:0/18:3(9Z,12Z,15Z)/22:5(4Z,7Z,10Z,13Z,16Z)); Water; alpha-Linolenoyl-CoA

## References
PMID 15057822, PMID 22673903

Pathway: De Novo Triacylglycerol Biosynthesis TG(15:0/18:3(9Z,12Z,15Z)/22:5(4Z,7Z,10Z,13Z,16Z)) (SMP0088958, PW089977)